Amino sugar and nucleotide sugar metabolism - Shewanella baltica BA175
KEGG pathway sbb00520
Organism: Shewanella baltica BA175 (Prokaryotes > Bacteria > other Gammaproteobacteria > Shewanella)
Genes are placed on KEGG's reference pathway by orthology. The organism may not use every step.
Class: Metabolism > Glycan biosynthesis and metabolism

UDP-MurNAc biosynthesis, Fru-6P => UDP-MurNAc (module M00995, complete in this genome):
(1) D-Fructose 6-phosphate => D-Glucosamine 6-phosphate. L-Glutamine + D-Fructose 6-phosphate <=> L-Glutamate + D-Glucosamine 6-phosphate (R00768, EC 2.6.1.16). Catalysed by glutamine---fructose-6-phosphate transaminase (isomerizing): Sbal175_3186, Sbal175_4289.
(2) D-Glucosamine 6-phosphate <=> alpha-D-Glucosamine 1-phosphate. alpha-D-Glucosamine 1-phosphate <=> D-Glucosamine 6-phosphate (R02060, EC 5.4.2.10). Catalysed by phosphoglucosamine mutase: Sbal175_1122, Sbal175_1482.
(3) alpha-D-Glucosamine 1-phosphate => N-Acetyl-alpha-D-glucosamine 1-phosphate. Acetyl-CoA + alpha-D-Glucosamine 1-phosphate <=> CoA + N-Acetyl-alpha-D-glucosamine 1-phosphate (R05332, EC 2.3.1.157). Catalysed by bifunctional UDP-N-acetylglucosamine pyrophosphorylase / glucosamine-1-phosphate N-acetyltransferase: Sbal175_4292.
(4) N-Acetyl-alpha-D-glucosamine 1-phosphate => UDP-N-acetyl-alpha-D-glucosamine. UTP + N-Acetyl-alpha-D-glucosamine 1-phosphate <=> Diphosphate + UDP-N-acetyl-alpha-D-glucosamine (R00416, EC 2.7.7.23). Catalysed by bifunctional UDP-N-acetylglucosamine pyrophosphorylase / glucosamine-1-phosphate N-acetyltransferase: Sbal175_4292.
(5) UDP-N-acetyl-alpha-D-glucosamine => UDP-N-acetyl-3-(1-carboxyvinyl)-D-glucosamine. Phosphoenolpyruvate + UDP-N-acetyl-alpha-D-glucosamine <=> UDP-N-acetyl-3-(1-carboxyvinyl)-D-glucosamine + Orthophosphate (R00660, EC 2.5.1.7). Catalysed by UDP-N-acetylglucosamine 1-carboxyvinyltransferase: Sbal175_0783.
(6) UDP-N-acetyl-3-(1-carboxyvinyl)-D-glucosamine => UDP-N-acetylmuramate. UDP-N-acetylmuramate + NAD+ <=> UDP-N-acetyl-3-(1-carboxyvinyl)-D-glucosamine + NADH + H+ (R03191, EC 1.3.1.98). Catalysed by UDP-N-acetylmuramate dehydrogenase: Sbal175_0222. Alternatively: UDP-N-acetylmuramate + NADP+ <=> UDP-N-acetyl-3-(1-carboxyvinyl)-D-glucosamine + NADPH + H+ (R03192, EC 1.3.1.98). Catalysed by UDP-N-acetylmuramate dehydrogenase: Sbal175_0222.

UDP-MurNAc biosynthesis, anhMurNAc => UDP-MurNAc (module M00996, complete in this genome):
(1) 1,6-Anhydro-N-acetyl-beta-muramate => N-Acetylmuramic acid 6-phosphate. ATP + 1,6-Anhydro-N-acetyl-beta-muramate + H2O <=> ADP + N-Acetylmuramic acid 6-phosphate (R12755, EC 2.7.1.170). Catalysed by anhydro-N-acetylmuramic acid kinase: Sbal175_3115.
(2) N-Acetylmuramic acid 6-phosphate => N-Acetylmuramate. N-Acetylmuramic acid 6-phosphate + H2O <=> N-Acetylmuramate + Orthophosphate (R11785, EC 3.1.3.105). Catalysed by N-acetyl-D-muramate 6-phosphate phosphatase: Sbal175_2117.
(3) N-Acetylmuramate => N-Acetylmuramic acid alpha-1-phosphate. N-Acetylmuramate + ATP <=> N-Acetylmuramic acid alpha-1-phosphate + ADP (R11024, EC 2.7.1.221). Catalysed by N-acetylmuramate 1-kinase: Sbal175_3284.
(4) N-Acetylmuramic acid alpha-1-phosphate => UDP-N-acetylmuramate. N-Acetylmuramic acid alpha-1-phosphate + UTP <=> UDP-N-acetylmuramate + Diphosphate (R11025, EC 2.7.7.99). Catalysed by N-acetyl-alpha-D-muramate 1-phosphate uridylyltransferase: Sbal175_3283.

UDP-Glc biosynthesis, Glc => UDP-Glc (module M00549, complete in this genome):
(1) alpha-D-Glucose => alpha-D-Glucose 6-phosphate. ATP + alpha-D-Glucose <=> ADP + alpha-D-Glucose 6-phosphate (R01786, EC 2.7.1.2). Catalysed by glucokinase: Sbal175_2930.
(2) alpha-D-Glucose 6-phosphate <=> D-Glucose 1-phosphate. D-Glucose 1-phosphate <=> alpha-D-Glucose 6-phosphate (R00959, EC 5.4.2.2). Catalysed by phosphoglucomutase: Sbal175_2273.
(3) D-Glucose 1-phosphate <=> UDP-glucose. UTP + D-Glucose 1-phosphate <=> Diphosphate + UDP-glucose (R00289, EC 2.7.7.9). Catalysed by UTP--glucose-1-phosphate uridylyltransferase: Sbal175_2850.

UDP-GlcA/GalA biosynthesis, UDP-Glc => UDP-GlcA => UDP-GalA (module M00999, complete in this genome):
(1) UDP-glucose => UDP-glucuronate. UDP-glucose + H2O + 2 NAD+ <=> UDP-glucuronate + 2 NADH + 2 H+ (R00286, EC 1.1.1.22). Catalysed by UDPglucose 6-dehydrogenase: Sbal175_0661, Sbal175_4256.
(2) UDP-glucuronate <=> UDP-D-galacturonate (R01385, EC 5.1.3.6). Catalysed by UDP-glucuronate 4-epimerase: Sbal175_4257.

Further reactions:
D-Mannose 6-phosphate <=> D-Mannose 1-phosphate (R01818, EC 5.4.2.8). Catalysed by phosphomannomutase: Sbal175_2773.
alpha-D-Galactose => alpha-D-Galactose 1-phosphate. ATP + alpha-D-Galactose <=> ADP + alpha-D-Galactose 1-phosphate (R01092, EC 2.7.1.6). Catalysed by galactokinase: Sbal175_0722.
UDP-glucose <=> UDP-alpha-D-galactose (R00291, EC 5.1.3.2). Catalysed by UDP-glucose 4-epimerase: Sbal175_2851.
UDP-N-acetyl-alpha-D-glucosamine <=> UDP-N-acetyl-D-mannosamine (R00420, EC 5.1.3.14). Catalysed by UDP-N-acetylglucosamine 2-epimerase (non-hydrolysing): Sbal175_4260.
Chitin => N-Acetyl-D-glucosamine. Chitin + H2O <=> N-Acetyl-D-glucosamine + Chitin (R01206, EC 3.2.1.14). Catalysed by chitinase: Sbal175_1269.
N-Acetyl-D-glucosamine 6-phosphate => D-Glucosamine 6-phosphate. N-Acetyl-D-glucosamine 6-phosphate + H2O <=> D-Glucosamine 6-phosphate + Acetate (R02059, EC 3.5.1.25). Catalysed by N-acetylglucosamine-6-phosphate deacetylase: Sbal175_3185.
N-Acetyl-D-glucosamine => N-Acetyl-D-glucosamine 6-phosphate. Protein N(pi)-phospho-L-histidine + N-Acetyl-D-glucosamine <=> Protein histidine + N-Acetyl-D-glucosamine 6-phosphate (R05199, EC 2.7.1.193). Catalysed by sugar PTS system EIIA component: Sbal175_2023.
N-Acetyl-D-glucosamine => N-Acetyl-alpha-D-glucosamine 1-phosphate. N-Acetyl-D-glucosamine + ATP <=> N-Acetyl-alpha-D-glucosamine 1-phosphate + ADP (R08968, EC 2.7.1.162, 2.7.1.-). Catalysed by N-acetylmuramate 1-kinase: Sbal175_3284.
D-Glucosamine => D-Glucosamine 6-phosphate. ATP + D-Glucosamine <=> ADP + D-Glucosamine 6-phosphate (R01961, EC 2.7.1.8). Catalysed by glucosamine kinase: Sbal175_3187.
Chitin => Chitobiose. Chitin + H2O <=> Chitobiose + Chitin (R02334, EC 3.2.1.14). Catalysed by chitinase: Sbal175_1269.
Chitobiose => N-Acetyl-D-glucosamine. Chitobiose + H2O <=> 2 N-Acetyl-D-glucosamine (R00022, EC 3.2.1.52). Catalysed by beta-N-acetylhexosaminidase: Sbal175_1964; hexosaminidase: Sbal175_2931, Sbal175_3188.
N-Acetylmuramate => N-Acetylmuramic acid 6-phosphate. N-Acetylmuramate + Protein N(pi)-phospho-L-histidine <=> N-Acetylmuramic acid 6-phosphate + Protein histidine (R08559, EC 2.7.1.192). Catalysed by sugar PTS system EIIA component: Sbal175_2023.
alpha-D-Glucose 6-phosphate <=> beta-D-Fructose 6-phosphate (R02740, EC 5.3.1.9). Catalysed by glucose-6-phosphate isomerase: Sbal175_3223.
alpha-D-Glucose 6-phosphate <=> D-Fructose 6-phosphate (R13199, EC 5.3.1.9). Catalysed by glucose-6-phosphate isomerase: Sbal175_3223.
D-Glucose 1-phosphate <=> ADP-glucose. ATP + D-Glucose 1-phosphate <=> Diphosphate + ADP-glucose (R00948, EC 2.7.7.27). Catalysed by glucose-1-phosphate adenylyltransferase: Sbal175_3002.
D-Glucose 1-phosphate => dTDP-glucose. dTTP + D-Glucose 1-phosphate <=> Diphosphate + dTDP-glucose (R02328, EC 2.7.7.24). Catalysed by glucose-1-phosphate thymidylyltransferase: Sbal175_1467, Sbal175_1487.
D-Fructose => D-Fructose 6-phosphate. ATP + D-Fructose <=> ADP + D-Fructose 6-phosphate (R00760, EC 2.7.1.4). Catalysed by fructokinase: Sbal175_0072, Sbal175_2858, Sbal175_3141.
D-Glucose => alpha-D-Glucose 6-phosphate. Protein N(pi)-phospho-L-histidine + D-Glucose <=> Protein histidine + alpha-D-Glucose 6-phosphate (R02738, EC 2.7.1.199). Catalysed by sugar PTS system EIIA component: Sbal175_2023; glucose PTS system EIICB or EIICBA component: Sbal175_2889.

Modules complete in this genome:
UDP-Glc biosynthesis, Glc => UDP-Glc (M00549)
UDP-GlcNAc biosynthesis, prokaryotes, Fru-6P => UDP-GlcNAc (M00909)
UDP-MurNAc biosynthesis, Fru-6P => UDP-MurNAc (M00995)
UDP-GlcA/GalA biosynthesis, UDP-Glc => UDP-GlcA => UDP-GalA (M00999)
UDP-MurNAc biosynthesis, anhMurNAc => UDP-MurNAc (M00996)
